# Flagellar assembly - Blattabacterium sp. (Mastotermes darwiniensis)
KEGG pathway bmm02040
Organism: Blattabacterium sp. (Mastotermes darwiniensis) (Prokaryotes > Bacteria > Bacteroidota > Blattabacterium)
Derived from the reference map by orthology, which does not show that the pathway is active here.
Class: Cellular Processes > Cell motility

## Genes
* rpoD (MADAR_506): RNA polymerase sigma-70 factor [K03086]
* rpoN (MADAR_495): RNA polymerase factor sigma-54 [K03092]
